Cardiolipin Biosynthesis CL(13:0/15:0/i-16:0/17:0) (SMP0304099)

Organism: Mus musculus
Category: Metabolite Pathway / Metabolic

Summary:
Cardiolipin (CL) is an important component of the inner mitochondrial membrane where it constitutes about 20% of the total lipid composition. It is essential for the optimal function of numerous enzymes that are involved in mitochondrial energy metabolism (Wikipedia). Cardiolipin biosynthesis occurs mainly in the mitochondria, but there also exists an alternative synthesis route for CDP-diacylglycerol that takes place in the endoplasmic reticulum. This second route may supplement this pathway. All membrane-localized enzymes are coloured dark green in the image. First, dihydroxyacetone phosphate (or glycerone phosphate) from glycolysis is used by the cytosolic enzyme glycerol-3-phosphate dehydrogenase [NAD(+)] to synthesize sn-glycerol 3-phosphate. Second, the mitochondrial outer membrane enzyme glycerol-3-phosphate acyltransferase esterifies an acyl-group to the sn-1 position of sn-glycerol 3-phosphate to form 1-acyl-sn-glycerol 3-phosphate (lysophosphatidic acid or LPA). Third, the enzyme 1-acyl-sn-glycerol-3-phosphate acyltransferase converts LPA into phosphatidic acid (PA or 1,2-diacyl-sn-glycerol 3-phosphate) by esterifying an acyl-group to the sn-2 position of the glycerol backbone. PA is then transferred to the inner mitochondrial membrane to continue cardiolipin synthesis. Fourth, magnesium-dependent phosphatidate cytidylyltransferase catalyzes the conversion of PA into CDP-diacylglycerol. Fifth, CDP-diacylglycerol--glycerol-3-phosphate 3-phosphatidyltransferase synthesizes phosphatidylglycerophosphate (PGP). Sixth, phosphatidylglycerophosphatase and protein-tyrosine phosphatase dephosphorylates PGP to form phosphatidylglycerol (PG). Last, cardiolipin synthase catalyzes the synthesis of cardiolipin by transferring a phosphatidyl group from a second CDP-diacylglycerol to PG. It requires a divalent metal cation cofactor.

References:
PMID 3027100, PMID 3755721, PMID 3015943, PMID 1721057, PMID 16682971, PMID 16141072